Organism: Bos taurus

Reactions catalysed
DG(a-25:0/13:0/0:0) + Isoeicosanoyl-CoA => TG(a-25:0/13:0/i-20:0) + Coenzyme A
DG(a-25:0/13:0/0:0) + Isoheneicosanoyl-CoA => TG(a-25:0/13:0/i-21:0) + Coenzyme A
DG(a-25:0/13:0/0:0) + Isodocosanoyl-CoA => TG(a-25:0/13:0/i-22:0) + Coenzyme A
DG(a-25:0/13:0/0:0) + Isotetracosanoyl-CoA => TG(a-25:0/13:0/i-24:0) + Coenzyme A
DG(a-25:0/14:0/0:0) + Tetradecanoyl-CoA  => TG(a-25:0/14:0/14:0) + Coenzyme A
DG(a-25:0/14:0/0:0) + Pentadecanoyl-CoA => TG(a-25:0/14:0/15:0) + Coenzyme A
DG(a-25:0/14:0/0:0) + Palmityl-CoA => TG(a-25:0/14:0/16:0) + Coenzyme A
DG(a-25:0/14:0/0:0) + Heptadecanoyl-CoA => TG(a-25:0/14:0/17:0) + Coenzyme A
DG(a-25:0/14:0/0:0) + Stearoyl-CoA => TG(a-25:0/14:0/18:0) + Coenzyme A
DG(a-25:0/14:0/0:0) + Anteisotridecanoyl-CoA => TG(a-25:0/14:0/a-13:0) + Coenzyme A
DG(a-25:0/14:0/0:0) + Anteisopentadecanoyl-CoA => TG(a-25:0/14:0/a-15:0) + Coenzyme A
DG(a-25:0/14:0/0:0) + Anteisoheptadecanoyl-CoA => TG(a-25:0/14:0/a-17:0) + Coenzyme A
DG(a-25:0/14:0/0:0) + Isododecanoyl-CoA => TG(a-25:0/14:0/i-12:0) + Coenzyme A
DG(a-25:0/14:0/0:0) + Isotridecanoyl-CoA => TG(a-25:0/14:0/i-13:0) + Coenzyme A
DG(a-25:0/14:0/0:0) + Isotetradecanoyl-CoA => TG(a-25:0/14:0/i-14:0) + Coenzyme A
DG(a-25:0/14:0/0:0) + Isopentadecanoyl-CoA => TG(a-25:0/14:0/i-15:0) + Coenzyme A
DG(a-25:0/14:0/0:0) + Isohexadecanoyl-CoA => TG(a-25:0/14:0/i-16:0) + Coenzyme A
DG(a-25:0/14:0/0:0) + Isoheptadecanoyl-CoA => TG(a-25:0/14:0/i-17:0) + Coenzyme A
DG(a-25:0/14:0/0:0) + Isooctadecanoyl-CoA => TG(a-25:0/14:0/i-18:0) + Coenzyme A
DG(a-25:0/14:0/0:0) + Isononadecanoyl-CoA => TG(a-25:0/14:0/i-19:0) + Coenzyme A
DG(a-25:0/14:0/0:0) + Isoeicosanoyl-CoA => TG(a-25:0/14:0/i-20:0) + Coenzyme A
DG(a-25:0/14:0/0:0) + Isoheneicosanoyl-CoA => TG(a-25:0/14:0/i-21:0) + Coenzyme A
DG(a-25:0/14:0/0:0) + Isodocosanoyl-CoA => TG(a-25:0/14:0/i-22:0) + Coenzyme A
DG(a-25:0/14:0/0:0) + Isotetracosanoyl-CoA => TG(a-25:0/14:0/i-24:0) + Coenzyme A
DG(a-25:0/15:0/0:0) + Pentadecanoyl-CoA => TG(a-25:0/15:0/15:0) + Coenzyme A
DG(a-25:0/15:0/0:0) + Palmityl-CoA => TG(a-25:0/15:0/16:0) + Coenzyme A
DG(a-25:0/15:0/0:0) + Heptadecanoyl-CoA => TG(a-25:0/15:0/17:0) + Coenzyme A
DG(a-25:0/15:0/0:0) + Stearoyl-CoA => TG(a-25:0/15:0/18:0) + Coenzyme A
DG(a-25:0/15:0/0:0) + Anteisotridecanoyl-CoA => TG(a-25:0/15:0/a-13:0) + Coenzyme A
DG(a-25:0/15:0/0:0) + Anteisopentadecanoyl-CoA => TG(a-25:0/15:0/a-15:0) + Coenzyme A
DG(a-25:0/15:0/0:0) + Anteisoheptadecanoyl-CoA => TG(a-25:0/15:0/a-17:0) + Coenzyme A
DG(a-25:0/15:0/0:0) + Isododecanoyl-CoA => TG(a-25:0/15:0/i-12:0) + Coenzyme A
DG(a-25:0/15:0/0:0) + Isotridecanoyl-CoA => TG(a-25:0/15:0/i-13:0) + Coenzyme A
DG(a-25:0/15:0/0:0) + Isotetradecanoyl-CoA => TG(a-25:0/15:0/i-14:0) + Coenzyme A
DG(a-25:0/15:0/0:0) + Isopentadecanoyl-CoA => TG(a-25:0/15:0/i-15:0) + Coenzyme A
DG(a-25:0/15:0/0:0) + Isohexadecanoyl-CoA => TG(a-25:0/15:0/i-16:0) + Coenzyme A
DG(a-25:0/15:0/0:0) + Isoheptadecanoyl-CoA => TG(a-25:0/15:0/i-17:0) + Coenzyme A
DG(a-25:0/15:0/0:0) + Isooctadecanoyl-CoA => TG(a-25:0/15:0/i-18:0) + Coenzyme A
DG(a-25:0/15:0/0:0) + Isononadecanoyl-CoA => TG(a-25:0/15:0/i-19:0) + Coenzyme A
DG(a-25:0/15:0/0:0) + Isoeicosanoyl-CoA => TG(a-25:0/15:0/i-20:0) + Coenzyme A
DG(a-25:0/15:0/0:0) + Isoheneicosanoyl-CoA => TG(a-25:0/15:0/i-21:0) + Coenzyme A
DG(a-25:0/15:0/0:0) + Isodocosanoyl-CoA => TG(a-25:0/15:0/i-22:0) + Coenzyme A
DG(a-25:0/15:0/0:0) + Isotetracosanoyl-CoA => TG(a-25:0/15:0/i-24:0) + Coenzyme A
DG(a-25:0/16:0/0:0) + Palmityl-CoA => TG(a-25:0/16:0/16:0) + Coenzyme A
DG(a-25:0/16:0/0:0) + Heptadecanoyl-CoA => TG(a-25:0/16:0/17:0) + Coenzyme A
DG(a-25:0/16:0/0:0) + Stearoyl-CoA => TG(a-25:0/16:0/18:0) + Coenzyme A
DG(a-25:0/16:0/0:0) + Anteisotridecanoyl-CoA => TG(a-25:0/16:0/a-13:0) + Coenzyme A
DG(a-25:0/16:0/0:0) + Anteisopentadecanoyl-CoA => TG(a-25:0/16:0/a-15:0) + Coenzyme A
DG(a-25:0/16:0/0:0) + Anteisoheptadecanoyl-CoA => TG(a-25:0/16:0/a-17:0) + Coenzyme A
DG(a-25:0/16:0/0:0) + Isododecanoyl-CoA => TG(a-25:0/16:0/i-12:0) + Coenzyme A
DG(a-25:0/16:0/0:0) + Isotridecanoyl-CoA => TG(a-25:0/16:0/i-13:0) + Coenzyme A
DG(a-25:0/16:0/0:0) + Isotetradecanoyl-CoA => TG(a-25:0/16:0/i-14:0) + Coenzyme A
DG(a-25:0/16:0/0:0) + Isopentadecanoyl-CoA => TG(a-25:0/16:0/i-15:0) + Coenzyme A
DG(a-25:0/16:0/0:0) + Isohexadecanoyl-CoA => TG(a-25:0/16:0/i-16:0) + Coenzyme A
DG(a-25:0/16:0/0:0) + Isoheptadecanoyl-CoA => TG(a-25:0/16:0/i-17:0) + Coenzyme A
DG(a-25:0/16:0/0:0) + Isooctadecanoyl-CoA => TG(a-25:0/16:0/i-18:0) + Coenzyme A
DG(a-25:0/16:0/0:0) + Isononadecanoyl-CoA => TG(a-25:0/16:0/i-19:0) + Coenzyme A
DG(a-25:0/16:0/0:0) + Isoeicosanoyl-CoA => TG(a-25:0/16:0/i-20:0) + Coenzyme A
DG(a-25:0/16:0/0:0) + Isoheneicosanoyl-CoA => TG(a-25:0/16:0/i-21:0) + Coenzyme A
DG(a-25:0/16:0/0:0) + Isodocosanoyl-CoA => TG(a-25:0/16:0/i-22:0) + Coenzyme A
DG(a-25:0/16:0/0:0) + Isotetracosanoyl-CoA => TG(a-25:0/16:0/i-24:0) + Coenzyme A
DG(a-25:0/17:0/0:0) + Heptadecanoyl-CoA => TG(a-25:0/17:0/17:0) + Coenzyme A
DG(a-25:0/17:0/0:0) + Stearoyl-CoA => TG(a-25:0/17:0/18:0) + Coenzyme A
DG(a-25:0/17:0/0:0) + Anteisotridecanoyl-CoA => TG(a-25:0/17:0/a-13:0) + Coenzyme A
DG(a-25:0/17:0/0:0) + Anteisopentadecanoyl-CoA => TG(a-25:0/17:0/a-15:0) + Coenzyme A
DG(a-25:0/17:0/0:0) + Anteisoheptadecanoyl-CoA => TG(a-25:0/17:0/a-17:0) + Coenzyme A
DG(a-25:0/17:0/0:0) + Isododecanoyl-CoA => TG(a-25:0/17:0/i-12:0) + Coenzyme A
DG(a-25:0/17:0/0:0) + Isotridecanoyl-CoA => TG(a-25:0/17:0/i-13:0) + Coenzyme A
DG(a-25:0/17:0/0:0) + Isotetradecanoyl-CoA => TG(a-25:0/17:0/i-14:0) + Coenzyme A
DG(a-25:0/17:0/0:0) + Isopentadecanoyl-CoA => TG(a-25:0/17:0/i-15:0) + Coenzyme A
DG(a-25:0/17:0/0:0) + Isohexadecanoyl-CoA => TG(a-25:0/17:0/i-16:0) + Coenzyme A
DG(a-25:0/17:0/0:0) + Isoheptadecanoyl-CoA => TG(a-25:0/17:0/i-17:0) + Coenzyme A
DG(a-25:0/17:0/0:0) + Isooctadecanoyl-CoA => TG(a-25:0/17:0/i-18:0) + Coenzyme A
DG(a-25:0/17:0/0:0) + Isononadecanoyl-CoA => TG(a-25:0/17:0/i-19:0) + Coenzyme A
DG(a-25:0/17:0/0:0) + Isoeicosanoyl-CoA => TG(a-25:0/17:0/i-20:0) + Coenzyme A
DG(a-25:0/17:0/0:0) + Isoheneicosanoyl-CoA => TG(a-25:0/17:0/i-21:0) + Coenzyme A
DG(a-25:0/17:0/0:0) + Isodocosanoyl-CoA => TG(a-25:0/17:0/i-22:0) + Coenzyme A
DG(a-25:0/17:0/0:0) + Isotetracosanoyl-CoA => TG(a-25:0/17:0/i-24:0) + Coenzyme A
DG(a-25:0/18:0/0:0) + Stearoyl-CoA => TG(a-25:0/18:0/18:0) + Coenzyme A
DG(a-25:0/18:0/0:0) + Anteisotridecanoyl-CoA => TG(a-25:0/18:0/a-13:0) + Coenzyme A
DG(a-25:0/18:0/0:0) + Anteisopentadecanoyl-CoA => TG(a-25:0/18:0/a-15:0) + Coenzyme A
DG(a-25:0/18:0/0:0) + Anteisoheptadecanoyl-CoA => TG(a-25:0/18:0/a-17:0) + Coenzyme A
DG(a-25:0/18:0/0:0) + Isododecanoyl-CoA => TG(a-25:0/18:0/i-12:0) + Coenzyme A
DG(a-25:0/18:0/0:0) + Isotridecanoyl-CoA => TG(a-25:0/18:0/i-13:0) + Coenzyme A
DG(a-25:0/18:0/0:0) + Isotetradecanoyl-CoA => TG(a-25:0/18:0/i-14:0) + Coenzyme A
DG(a-25:0/18:0/0:0) + Isopentadecanoyl-CoA => TG(a-25:0/18:0/i-15:0) + Coenzyme A
DG(a-25:0/18:0/0:0) + Isohexadecanoyl-CoA => TG(a-25:0/18:0/i-16:0) + Coenzyme A
DG(a-25:0/18:0/0:0) + Isoheptadecanoyl-CoA => TG(a-25:0/18:0/i-17:0) + Coenzyme A
DG(a-25:0/18:0/0:0) + Isooctadecanoyl-CoA => TG(a-25:0/18:0/i-18:0) + Coenzyme A
DG(a-25:0/18:0/0:0) + Isononadecanoyl-CoA => TG(a-25:0/18:0/i-19:0) + Coenzyme A
DG(a-25:0/18:0/0:0) + Isoeicosanoyl-CoA => TG(a-25:0/18:0/i-20:0) + Coenzyme A
DG(a-25:0/18:0/0:0) + Isoheneicosanoyl-CoA => TG(a-25:0/18:0/i-21:0) + Coenzyme A
DG(a-25:0/18:0/0:0) + Isodocosanoyl-CoA => TG(a-25:0/18:0/i-22:0) + Coenzyme A
DG(a-25:0/18:0/0:0) + Isotetracosanoyl-CoA => TG(a-25:0/18:0/i-24:0) + Coenzyme A
DG(a-25:0/a-13:0/0:0) + Anteisotridecanoyl-CoA => TG(a-25:0/a-13:0/a-13:0) + Coenzyme A
DG(a-25:0/a-13:0/0:0) + Anteisopentadecanoyl-CoA => TG(a-25:0/a-13:0/a-15:0) + Coenzyme A
DG(a-25:0/a-13:0/0:0) + Anteisoheptadecanoyl-CoA => TG(a-25:0/a-13:0/a-17:0) + Coenzyme A
DG(a-25:0/a-13:0/0:0) + Isododecanoyl-CoA => TG(a-25:0/a-13:0/i-12:0) + Coenzyme A
DG(a-25:0/a-13:0/0:0) + Isotridecanoyl-CoA => TG(a-25:0/a-13:0/i-13:0) + Coenzyme A
DG(a-25:0/a-13:0/0:0) + Isotetradecanoyl-CoA => TG(a-25:0/a-13:0/i-14:0) + Coenzyme A
DG(a-25:0/a-13:0/0:0) + Isopentadecanoyl-CoA => TG(a-25:0/a-13:0/i-15:0) + Coenzyme A
DG(a-25:0/a-13:0/0:0) + Isohexadecanoyl-CoA => TG(a-25:0/a-13:0/i-16:0) + Coenzyme A
DG(a-25:0/a-13:0/0:0) + Isoheptadecanoyl-CoA => TG(a-25:0/a-13:0/i-17:0) + Coenzyme A
DG(a-25:0/a-13:0/0:0) + Isooctadecanoyl-CoA => TG(a-25:0/a-13:0/i-18:0) + Coenzyme A
DG(a-25:0/a-13:0/0:0) + Isononadecanoyl-CoA => TG(a-25:0/a-13:0/i-19:0) + Coenzyme A
DG(a-25:0/a-13:0/0:0) + Isoeicosanoyl-CoA => TG(a-25:0/a-13:0/i-20:0) + Coenzyme A
DG(a-25:0/a-13:0/0:0) + Isoheneicosanoyl-CoA => TG(a-25:0/a-13:0/i-21:0) + Coenzyme A
DG(a-25:0/a-13:0/0:0) + Isodocosanoyl-CoA => TG(a-25:0/a-13:0/i-22:0) + Coenzyme A
DG(a-25:0/a-13:0/0:0) + Isotetracosanoyl-CoA => TG(a-25:0/a-13:0/i-24:0) + Coenzyme A
DG(a-25:0/a-15:0/0:0) + Anteisopentadecanoyl-CoA => TG(a-25:0/a-15:0/a-15:0) + Coenzyme A
DG(a-25:0/a-15:0/0:0) + Anteisoheptadecanoyl-CoA => TG(a-25:0/a-15:0/a-17:0) + Coenzyme A
DG(a-25:0/a-15:0/0:0) + Isododecanoyl-CoA => TG(a-25:0/a-15:0/i-12:0) + Coenzyme A
DG(a-25:0/a-15:0/0:0) + Isotridecanoyl-CoA => TG(a-25:0/a-15:0/i-13:0) + Coenzyme A
DG(a-25:0/a-15:0/0:0) + Isotetradecanoyl-CoA => TG(a-25:0/a-15:0/i-14:0) + Coenzyme A
DG(a-25:0/a-15:0/0:0) + Isopentadecanoyl-CoA => TG(a-25:0/a-15:0/i-15:0) + Coenzyme A
DG(a-25:0/a-15:0/0:0) + Isohexadecanoyl-CoA => TG(a-25:0/a-15:0/i-16:0) + Coenzyme A
DG(a-25:0/a-15:0/0:0) + Isoheptadecanoyl-CoA => TG(a-25:0/a-15:0/i-17:0) + Coenzyme A
DG(a-25:0/a-15:0/0:0) + Isooctadecanoyl-CoA => TG(a-25:0/a-15:0/i-18:0) + Coenzyme A
DG(a-25:0/a-15:0/0:0) + Isononadecanoyl-CoA => TG(a-25:0/a-15:0/i-19:0) + Coenzyme A
DG(a-25:0/a-15:0/0:0) + Isoeicosanoyl-CoA => TG(a-25:0/a-15:0/i-20:0) + Coenzyme A
DG(a-25:0/a-15:0/0:0) + Isoheneicosanoyl-CoA => TG(a-25:0/a-15:0/i-21:0) + Coenzyme A
DG(a-25:0/a-15:0/0:0) + Isodocosanoyl-CoA => TG(a-25:0/a-15:0/i-22:0) + Coenzyme A
DG(a-25:0/a-15:0/0:0) + Isotetracosanoyl-CoA => TG(a-25:0/a-15:0/i-24:0) + Coenzyme A
DG(a-25:0/a-17:0/0:0) + Anteisoheptadecanoyl-CoA => TG(a-25:0/a-17:0/a-17:0) + Coenzyme A
DG(a-25:0/a-17:0/0:0) + Isododecanoyl-CoA => TG(a-25:0/a-17:0/i-12:0) + Coenzyme A
DG(a-25:0/a-17:0/0:0) + Isotridecanoyl-CoA => TG(a-25:0/a-17:0/i-13:0) + Coenzyme A
DG(a-25:0/a-17:0/0:0) + Isotetradecanoyl-CoA => TG(a-25:0/a-17:0/i-14:0) + Coenzyme A
DG(a-25:0/a-17:0/0:0) + Isopentadecanoyl-CoA => TG(a-25:0/a-17:0/i-15:0) + Coenzyme A
DG(a-25:0/a-17:0/0:0) + Isohexadecanoyl-CoA => TG(a-25:0/a-17:0/i-16:0) + Coenzyme A
DG(a-25:0/a-17:0/0:0) + Isoheptadecanoyl-CoA => TG(a-25:0/a-17:0/i-17:0) + Coenzyme A
DG(a-25:0/a-17:0/0:0) + Isooctadecanoyl-CoA => TG(a-25:0/a-17:0/i-18:0) + Coenzyme A
DG(a-25:0/a-17:0/0:0) + Isononadecanoyl-CoA => TG(a-25:0/a-17:0/i-19:0) + Coenzyme A
DG(a-25:0/a-17:0/0:0) + Isoeicosanoyl-CoA => TG(a-25:0/a-17:0/i-20:0) + Coenzyme A
DG(a-25:0/a-17:0/0:0) + Isoheneicosanoyl-CoA => TG(a-25:0/a-17:0/i-21:0) + Coenzyme A
DG(a-25:0/a-17:0/0:0) + Isodocosanoyl-CoA => TG(a-25:0/a-17:0/i-22:0) + Coenzyme A
DG(a-25:0/a-17:0/0:0) + Isotetracosanoyl-CoA => TG(a-25:0/a-17:0/i-24:0) + Coenzyme A
DG(a-25:0/a-25:0/0:0) + Decanoyl-CoA => TG(a-25:0/a-25:0/10:0) + Coenzyme A
DG(a-25:0/a-25:0/0:0) + Lauroyl-CoA => TG(a-25:0/a-25:0/12:0) + Coenzyme A
DG(a-25:0/a-25:0/0:0) + Tridecanoyl-CoA => TG(a-25:0/a-25:0/13:0) + Coenzyme A
DG(a-25:0/a-25:0/0:0) + Tetradecanoyl-CoA  => TG(a-25:0/a-25:0/14:0) + Coenzyme A
DG(a-25:0/a-25:0/0:0) + Pentadecanoyl-CoA => TG(a-25:0/a-25:0/15:0) + Coenzyme A
DG(a-25:0/a-25:0/0:0) + Palmityl-CoA => TG(a-25:0/a-25:0/16:0) + Coenzyme A
DG(a-25:0/a-25:0/0:0) + Heptadecanoyl-CoA => TG(a-25:0/a-25:0/17:0) + Coenzyme A
DG(a-25:0/a-25:0/0:0) + Stearoyl-CoA => TG(a-25:0/a-25:0/18:0) + Coenzyme A
DG(a-25:0/a-25:0/0:0) + Anteisotridecanoyl-CoA => TG(a-25:0/a-25:0/a-13:0) + Coenzyme A
DG(a-25:0/a-25:0/0:0) + Anteisopentadecanoyl-CoA => TG(a-25:0/a-25:0/a-15:0) + Coenzyme A
DG(a-25:0/a-25:0/0:0) + Anteisoheptadecanoyl-CoA => TG(a-25:0/a-25:0/a-17:0) + Coenzyme A
DG(a-25:0/a-25:0/0:0) + Anteisopentacosanoyl-CoA => TG(a-25:0/a-25:0/a-25:0) + Coenzyme A
DG(a-25:0/a-25:0/0:0) + Isododecanoyl-CoA => TG(a-25:0/a-25:0/i-12:0) + Coenzyme A
DG(a-25:0/a-25:0/0:0) + Isotridecanoyl-CoA => TG(a-25:0/a-25:0/i-13:0) + Coenzyme A
DG(a-25:0/a-25:0/0:0) + Isotetradecanoyl-CoA => TG(a-25:0/a-25:0/i-14:0) + Coenzyme A
DG(a-25:0/a-25:0/0:0) + Isopentadecanoyl-CoA => TG(a-25:0/a-25:0/i-15:0) + Coenzyme A
DG(a-25:0/a-25:0/0:0) + Isohexadecanoyl-CoA => TG(a-25:0/a-25:0/i-16:0) + Coenzyme A
DG(a-25:0/a-25:0/0:0) + Isoheptadecanoyl-CoA => TG(a-25:0/a-25:0/i-17:0) + Coenzyme A
DG(a-25:0/a-25:0/0:0) + Isooctadecanoyl-CoA => TG(a-25:0/a-25:0/i-18:0) + Coenzyme A
DG(a-25:0/a-25:0/0:0) + Isononadecanoyl-CoA => TG(a-25:0/a-25:0/i-19:0) + Coenzyme A
DG(a-25:0/a-25:0/0:0) + Isoeicosanoyl-CoA => TG(a-25:0/a-25:0/i-20:0) + Coenzyme A
DG(a-25:0/a-25:0/0:0) + Isoheneicosanoyl-CoA => TG(a-25:0/a-25:0/i-21:0) + Coenzyme A
DG(a-25:0/a-25:0/0:0) + Isodocosanoyl-CoA => TG(a-25:0/a-25:0/i-22:0) + Coenzyme A
DG(a-25:0/a-25:0/0:0) + Isotetracosanoyl-CoA => TG(a-25:0/a-25:0/i-24:0) + Coenzyme A
DG(a-25:0/i-12:0/0:0) + Isododecanoyl-CoA => TG(a-25:0/i-12:0/i-12:0) + Coenzyme A
DG(a-25:0/i-12:0/0:0) + Isotridecanoyl-CoA => TG(a-25:0/i-12:0/i-13:0) + Coenzyme A
DG(a-25:0/i-12:0/0:0) + Isotetradecanoyl-CoA => TG(a-25:0/i-12:0/i-14:0) + Coenzyme A
DG(a-25:0/i-12:0/0:0) + Isopentadecanoyl-CoA => TG(a-25:0/i-12:0/i-15:0) + Coenzyme A
DG(a-25:0/i-12:0/0:0) + Isohexadecanoyl-CoA => TG(a-25:0/i-12:0/i-16:0) + Coenzyme A
DG(a-25:0/i-12:0/0:0) + Isoheptadecanoyl-CoA => TG(a-25:0/i-12:0/i-17:0) + Coenzyme A
DG(a-25:0/i-12:0/0:0) + Isooctadecanoyl-CoA => TG(a-25:0/i-12:0/i-18:0) + Coenzyme A
DG(a-25:0/i-12:0/0:0) + Isononadecanoyl-CoA => TG(a-25:0/i-12:0/i-19:0) + Coenzyme A
DG(a-25:0/i-12:0/0:0) + Isoeicosanoyl-CoA => TG(a-25:0/i-12:0/i-20:0) + Coenzyme A
DG(a-25:0/i-12:0/0:0) + Isoheneicosanoyl-CoA => TG(a-25:0/i-12:0/i-21:0) + Coenzyme A
DG(a-25:0/i-12:0/0:0) + Isodocosanoyl-CoA => TG(a-25:0/i-12:0/i-22:0) + Coenzyme A
DG(a-25:0/i-12:0/0:0) + Isotetracosanoyl-CoA => TG(a-25:0/i-12:0/i-24:0) + Coenzyme A
DG(a-25:0/i-13:0/0:0) + Isotridecanoyl-CoA => TG(a-25:0/i-13:0/i-13:0) + Coenzyme A
DG(a-25:0/i-13:0/0:0) + Isotetradecanoyl-CoA => TG(a-25:0/i-13:0/i-14:0) + Coenzyme A
DG(a-25:0/i-13:0/0:0) + Isopentadecanoyl-CoA => TG(a-25:0/i-13:0/i-15:0) + Coenzyme A
DG(a-25:0/i-13:0/0:0) + Isohexadecanoyl-CoA => TG(a-25:0/i-13:0/i-16:0) + Coenzyme A
DG(a-25:0/i-13:0/0:0) + Isoheptadecanoyl-CoA => TG(a-25:0/i-13:0/i-17:0) + Coenzyme A
DG(a-25:0/i-13:0/0:0) + Isooctadecanoyl-CoA => TG(a-25:0/i-13:0/i-18:0) + Coenzyme A
DG(a-25:0/i-13:0/0:0) + Isononadecanoyl-CoA => TG(a-25:0/i-13:0/i-19:0) + Coenzyme A
DG(a-25:0/i-13:0/0:0) + Isoeicosanoyl-CoA => TG(a-25:0/i-13:0/i-20:0) + Coenzyme A
DG(a-25:0/i-13:0/0:0) + Isoheneicosanoyl-CoA => TG(a-25:0/i-13:0/i-21:0) + Coenzyme A
DG(a-25:0/i-13:0/0:0) + Isodocosanoyl-CoA => TG(a-25:0/i-13:0/i-22:0) + Coenzyme A
DG(a-25:0/i-13:0/0:0) + Isotetracosanoyl-CoA => TG(a-25:0/i-13:0/i-24:0) + Coenzyme A
DG(a-25:0/i-14:0/0:0) + Isotetradecanoyl-CoA => TG(a-25:0/i-14:0/i-14:0) + Coenzyme A
DG(a-25:0/i-14:0/0:0) + Isopentadecanoyl-CoA => TG(a-25:0/i-14:0/i-15:0) + Coenzyme A
DG(a-25:0/i-14:0/0:0) + Isohexadecanoyl-CoA => TG(a-25:0/i-14:0/i-16:0) + Coenzyme A
DG(a-25:0/i-14:0/0:0) + Isoheptadecanoyl-CoA => TG(a-25:0/i-14:0/i-17:0) + Coenzyme A
DG(a-25:0/i-14:0/0:0) + Isooctadecanoyl-CoA => TG(a-25:0/i-14:0/i-18:0) + Coenzyme A
DG(a-25:0/i-14:0/0:0) + Isononadecanoyl-CoA => TG(a-25:0/i-14:0/i-19:0) + Coenzyme A
DG(a-25:0/i-14:0/0:0) + Isoeicosanoyl-CoA => TG(a-25:0/i-14:0/i-20:0) + Coenzyme A
DG(a-25:0/i-14:0/0:0) + Isoheneicosanoyl-CoA => TG(a-25:0/i-14:0/i-21:0) + Coenzyme A
DG(a-25:0/i-14:0/0:0) + Isodocosanoyl-CoA => TG(a-25:0/i-14:0/i-22:0) + Coenzyme A
DG(a-25:0/i-14:0/0:0) + Isotetracosanoyl-CoA => TG(a-25:0/i-14:0/i-24:0) + Coenzyme A
DG(a-25:0/i-15:0/0:0) + Isopentadecanoyl-CoA => TG(a-25:0/i-15:0/i-15:0) + Coenzyme A
DG(a-25:0/i-15:0/0:0) + Isohexadecanoyl-CoA => TG(a-25:0/i-15:0/i-16:0) + Coenzyme A
DG(a-25:0/i-15:0/0:0) + Isoheptadecanoyl-CoA => TG(a-25:0/i-15:0/i-17:0) + Coenzyme A
DG(a-25:0/i-15:0/0:0) + Isooctadecanoyl-CoA => TG(a-25:0/i-15:0/i-18:0) + Coenzyme A
DG(a-25:0/i-15:0/0:0) + Isononadecanoyl-CoA => TG(a-25:0/i-15:0/i-19:0) + Coenzyme A
DG(a-25:0/i-15:0/0:0) + Isoeicosanoyl-CoA => TG(a-25:0/i-15:0/i-20:0) + Coenzyme A
DG(a-25:0/i-15:0/0:0) + Isoheneicosanoyl-CoA => TG(a-25:0/i-15:0/i-21:0) + Coenzyme A
DG(a-25:0/i-15:0/0:0) + Isodocosanoyl-CoA => TG(a-25:0/i-15:0/i-22:0) + Coenzyme A
DG(a-25:0/i-15:0/0:0) + Isotetracosanoyl-CoA => TG(a-25:0/i-15:0/i-24:0) + Coenzyme A
DG(a-25:0/i-16:0/0:0) + Isohexadecanoyl-CoA => TG(a-25:0/i-16:0/i-16:0) + Coenzyme A
DG(a-25:0/i-16:0/0:0) + Isoheptadecanoyl-CoA => TG(a-25:0/i-16:0/i-17:0) + Coenzyme A
DG(a-25:0/i-16:0/0:0) + Isooctadecanoyl-CoA => TG(a-25:0/i-16:0/i-18:0) + Coenzyme A
DG(a-25:0/i-16:0/0:0) + Isononadecanoyl-CoA => TG(a-25:0/i-16:0/i-19:0) + Coenzyme A
DG(a-25:0/i-16:0/0:0) + Isoeicosanoyl-CoA => TG(a-25:0/i-16:0/i-20:0) + Coenzyme A
DG(a-25:0/i-16:0/0:0) + Isoheneicosanoyl-CoA => TG(a-25:0/i-16:0/i-21:0) + Coenzyme A
DG(a-25:0/i-16:0/0:0) + Isodocosanoyl-CoA => TG(a-25:0/i-16:0/i-22:0) + Coenzyme A
DG(a-25:0/i-16:0/0:0) + Isotetracosanoyl-CoA => TG(a-25:0/i-16:0/i-24:0) + Coenzyme A
DG(a-25:0/i-17:0/0:0) + Isoheptadecanoyl-CoA => TG(a-25:0/i-17:0/i-17:0) + Coenzyme A
DG(a-25:0/i-17:0/0:0) + Isooctadecanoyl-CoA => TG(a-25:0/i-17:0/i-18:0) + Coenzyme A
DG(a-25:0/i-17:0/0:0) + Isononadecanoyl-CoA => TG(a-25:0/i-17:0/i-19:0) + Coenzyme A
DG(a-25:0/i-17:0/0:0) + Isoeicosanoyl-CoA => TG(a-25:0/i-17:0/i-20:0) + Coenzyme A
DG(a-25:0/i-17:0/0:0) + Isoheneicosanoyl-CoA => TG(a-25:0/i-17:0/i-21:0) + Coenzyme A
DG(a-25:0/i-17:0/0:0) + Isodocosanoyl-CoA => TG(a-25:0/i-17:0/i-22:0) + Coenzyme A
DG(a-25:0/i-17:0/0:0) + Isotetracosanoyl-CoA => TG(a-25:0/i-17:0/i-24:0) + Coenzyme A
DG(a-25:0/i-18:0/0:0) + Isooctadecanoyl-CoA => TG(a-25:0/i-18:0/i-18:0) + Coenzyme A
DG(a-25:0/i-18:0/0:0) + Isononadecanoyl-CoA => TG(a-25:0/i-18:0/i-19:0) + Coenzyme A
DG(a-25:0/i-18:0/0:0) + Isoeicosanoyl-CoA => TG(a-25:0/i-18:0/i-20:0) + Coenzyme A
DG(a-25:0/i-18:0/0:0) + Isoheneicosanoyl-CoA => TG(a-25:0/i-18:0/i-21:0) + Coenzyme A
DG(a-25:0/i-18:0/0:0) + Isodocosanoyl-CoA => TG(a-25:0/i-18:0/i-22:0) + Coenzyme A
DG(a-25:0/i-18:0/0:0) + Isotetracosanoyl-CoA => TG(a-25:0/i-18:0/i-24:0) + Coenzyme A
DG(a-25:0/i-19:0/0:0) + Isononadecanoyl-CoA => TG(a-25:0/i-19:0/i-19:0) + Coenzyme A
DG(a-25:0/i-19:0/0:0) + Isoeicosanoyl-CoA => TG(a-25:0/i-19:0/i-20:0) + Coenzyme A
DG(a-25:0/i-19:0/0:0) + Isoheneicosanoyl-CoA => TG(a-25:0/i-19:0/i-21:0) + Coenzyme A
DG(a-25:0/i-19:0/0:0) + Isodocosanoyl-CoA => TG(a-25:0/i-19:0/i-22:0) + Coenzyme A
DG(a-25:0/i-19:0/0:0) + Isotetracosanoyl-CoA => TG(a-25:0/i-19:0/i-24:0) + Coenzyme A
DG(a-25:0/i-20:0/0:0) + Isoeicosanoyl-CoA => TG(a-25:0/i-20:0/i-20:0) + Coenzyme A
DG(a-25:0/i-20:0/0:0) + Isoheneicosanoyl-CoA => TG(a-25:0/i-20:0/i-21:0) + Coenzyme A
DG(a-25:0/i-20:0/0:0) + Isodocosanoyl-CoA => TG(a-25:0/i-20:0/i-22:0) + Coenzyme A
DG(a-25:0/i-20:0/0:0) + Isotetracosanoyl-CoA => TG(a-25:0/i-20:0/i-24:0) + Coenzyme A
DG(a-25:0/i-21:0/0:0) + Isoheneicosanoyl-CoA => TG(a-25:0/i-21:0/i-21:0) + Coenzyme A
DG(a-25:0/i-21:0/0:0) + Isodocosanoyl-CoA => TG(a-25:0/i-21:0/i-22:0) + Coenzyme A
DG(a-25:0/i-21:0/0:0) + Isotetracosanoyl-CoA => TG(a-25:0/i-21:0/i-24:0) + Coenzyme A
DG(a-25:0/i-22:0/0:0) + Isodocosanoyl-CoA => TG(a-25:0/i-22:0/i-22:0) + Coenzyme A
DG(a-25:0/i-22:0/0:0) + Isotetracosanoyl-CoA => TG(a-25:0/i-22:0/i-24:0) + Coenzyme A
DG(a-25:0/i-24:0/0:0) + Isotetracosanoyl-CoA => TG(a-25:0/i-24:0/i-24:0) + Coenzyme A
DG(i-19:0/i-19:0/0:0) + Isoeicosanoyl-CoA => TG(i-19:0/i-19:0/i-20:0) + Coenzyme A
DG(i-19:0/i-19:0/0:0) + Isoheneicosanoyl-CoA => TG(i-19:0/i-19:0/i-21:0) + Coenzyme A
DG(i-19:0/i-19:0/0:0) + Isodocosanoyl-CoA => TG(i-19:0/i-19:0/i-22:0) + Coenzyme A
DG(i-19:0/i-19:0/0:0) + Isotetracosanoyl-CoA => TG(i-19:0/i-19:0/i-24:0) + Coenzyme A
DG(i-19:0/i-20:0/0:0) + Isoeicosanoyl-CoA => TG(i-19:0/i-20:0/i-20:0) + Coenzyme A
DG(i-19:0/i-20:0/0:0) + Isoheneicosanoyl-CoA => TG(i-19:0/i-20:0/i-21:0) + Coenzyme A
DG(i-19:0/i-20:0/0:0) + Isodocosanoyl-CoA => TG(i-19:0/i-20:0/i-22:0) + Coenzyme A
DG(i-19:0/i-20:0/0:0) + Isotetracosanoyl-CoA => TG(i-19:0/i-20:0/i-24:0) + Coenzyme A
DG(i-19:0/i-21:0/0:0) + Lauroyl-CoA => TG(i-19:0/i-21:0/12:0) + Coenzyme A
DG(i-19:0/i-21:0/0:0) + Tridecanoyl-CoA => TG(i-19:0/i-21:0/13:0) + Coenzyme A
DG(i-19:0/i-21:0/0:0) + Tetradecanoyl-CoA  => TG(i-19:0/i-21:0/14:0) + Coenzyme A
DG(i-19:0/i-21:0/0:0) + Pentadecanoyl-CoA => TG(i-19:0/i-21:0/15:0) + Coenzyme A
DG(i-19:0/i-21:0/0:0) + Palmityl-CoA => TG(i-19:0/i-21:0/16:0) + Coenzyme A
DG(i-19:0/i-21:0/0:0) + Heptadecanoyl-CoA => TG(i-19:0/i-21:0/17:0) + Coenzyme A
DG(i-19:0/i-21:0/0:0) + Stearoyl-CoA => TG(i-19:0/i-21:0/18:0) + Coenzyme A
DG(i-19:0/i-21:0/0:0) + Anteisotridecanoyl-CoA => TG(i-19:0/i-21:0/a-13:0) + Coenzyme A
DG(i-19:0/i-21:0/0:0) + Anteisopentadecanoyl-CoA => TG(i-19:0/i-21:0/a-15:0) + Coenzyme A
DG(i-19:0/i-21:0/0:0) + Anteisoheptadecanoyl-CoA => TG(i-19:0/i-21:0/a-17:0) + Coenzyme A
DG(i-19:0/i-21:0/0:0) + Isododecanoyl-CoA => TG(i-19:0/i-21:0/i-12:0) + Coenzyme A
DG(i-19:0/i-21:0/0:0) + Isotridecanoyl-CoA => TG(i-19:0/i-21:0/i-13:0) + Coenzyme A
DG(i-19:0/i-21:0/0:0) + Isotetradecanoyl-CoA => TG(i-19:0/i-21:0/i-14:0) + Coenzyme A
DG(i-19:0/i-21:0/0:0) + Isopentadecanoyl-CoA => TG(i-19:0/i-21:0/i-15:0) + Coenzyme A
DG(i-19:0/i-21:0/0:0) + Isohexadecanoyl-CoA => TG(i-19:0/i-21:0/i-16:0) + Coenzyme A
DG(i-19:0/i-21:0/0:0) + Isoheptadecanoyl-CoA => TG(i-19:0/i-21:0/i-17:0) + Coenzyme A
DG(i-19:0/i-21:0/0:0) + Isooctadecanoyl-CoA => TG(i-19:0/i-21:0/i-18:0) + Coenzyme A
DG(i-19:0/i-21:0/0:0) + Isoheneicosanoyl-CoA => TG(i-19:0/i-21:0/i-21:0) + Coenzyme A
DG(i-19:0/i-21:0/0:0) + Isodocosanoyl-CoA => TG(i-19:0/i-21:0/i-22:0) + Coenzyme A
DG(i-19:0/i-21:0/0:0) + Isotetracosanoyl-CoA => TG(i-19:0/i-21:0/i-24:0) + Coenzyme A
DG(i-19:0/i-22:0/0:0) + Lauroyl-CoA => TG(i-19:0/i-22:0/12:0) + Coenzyme A
DG(i-19:0/i-22:0/0:0) + Tridecanoyl-CoA => TG(i-19:0/i-22:0/13:0) + Coenzyme A
DG(i-19:0/i-22:0/0:0) + Tetradecanoyl-CoA  => TG(i-19:0/i-22:0/14:0) + Coenzyme A
DG(i-19:0/i-22:0/0:0) + Pentadecanoyl-CoA => TG(i-19:0/i-22:0/15:0) + Coenzyme A
DG(i-19:0/i-22:0/0:0) + Palmityl-CoA => TG(i-19:0/i-22:0/16:0) + Coenzyme A
DG(i-19:0/i-22:0/0:0) + Heptadecanoyl-CoA => TG(i-19:0/i-22:0/17:0) + Coenzyme A
DG(i-19:0/i-22:0/0:0) + Stearoyl-CoA => TG(i-19:0/i-22:0/18:0) + Coenzyme A
DG(i-19:0/i-22:0/0:0) + Anteisotridecanoyl-CoA => TG(i-19:0/i-22:0/a-13:0) + Coenzyme A
DG(i-19:0/i-22:0/0:0) + Anteisopentadecanoyl-CoA => TG(i-19:0/i-22:0/a-15:0) + Coenzyme A
DG(i-19:0/i-22:0/0:0) + Anteisoheptadecanoyl-CoA => TG(i-19:0/i-22:0/a-17:0) + Coenzyme A
DG(i-19:0/i-22:0/0:0) + Isododecanoyl-CoA => TG(i-19:0/i-22:0/i-12:0) + Coenzyme A
DG(i-19:0/i-22:0/0:0) + Isotridecanoyl-CoA => TG(i-19:0/i-22:0/i-13:0) + Coenzyme A
DG(i-19:0/i-22:0/0:0) + Isotetradecanoyl-CoA => TG(i-19:0/i-22:0/i-14:0) + Coenzyme A
DG(i-19:0/i-22:0/0:0) + Isopentadecanoyl-CoA => TG(i-19:0/i-22:0/i-15:0) + Coenzyme A
DG(i-19:0/i-22:0/0:0) + Isohexadecanoyl-CoA => TG(i-19:0/i-22:0/i-16:0) + Coenzyme A
DG(i-19:0/i-22:0/0:0) + Isoheptadecanoyl-CoA => TG(i-19:0/i-22:0/i-17:0) + Coenzyme A
DG(i-19:0/i-22:0/0:0) + Isooctadecanoyl-CoA => TG(i-19:0/i-22:0/i-18:0) + Coenzyme A
DG(i-19:0/i-22:0/0:0) + Isodocosanoyl-CoA => TG(i-19:0/i-22:0/i-22:0) + Coenzyme A
DG(i-19:0/i-22:0/0:0) + Isotetracosanoyl-CoA => TG(i-19:0/i-22:0/i-24:0) + Coenzyme A
DG(i-19:0/i-24:0/0:0) + Lauroyl-CoA => TG(i-19:0/i-24:0/12:0) + Coenzyme A
DG(i-19:0/i-24:0/0:0) + Tridecanoyl-CoA => TG(i-19:0/i-24:0/13:0) + Coenzyme A
DG(i-19:0/i-24:0/0:0) + Tetradecanoyl-CoA  => TG(i-19:0/i-24:0/14:0) + Coenzyme A

Enzyme or complex: Diacylglycerol O-acyltransferase (Diacylglycerol O-acyltransferase 1, DGAT1, UniProt Q8MK44) (part 30 of 33)